A KEGG organism pathway
Organism: Azospirillum humicireducens (Prokaryotes > Bacteria > Alphaproteobacteria > Azospirillum) (part 2 of 3)
Genes are placed on KEGG's reference pathway by orthology. The organism may not use every step.

Further reactions
- Formylmethanofuran <=> 5-Formyl-5,6,7,8-tetrahydromethanopterin. Formylmethanofuran + 5,6,7,8-Tetrahydromethanopterin <=> Methanofuran + 5-Formyl-5,6,7,8-tetrahydromethanopterin (R03390, EC 2.3.1.101). Catalysed by formylmethanofuran--tetrahydromethanopterin N-formyltransferase: fhcD (A6A40_18500), fhcD (A6A40_28890).
- 5-Formyl-5,6,7,8-tetrahydromethanopterin <=> 5,10-Methenyltetrahydromethanopterin. 5,10-Methenyltetrahydromethanopterin + H2O <=> 5-Formyl-5,6,7,8-tetrahydromethanopterin + H+ (R03464, EC 3.5.4.27). Catalysed by methenyltetrahydromethanopterin cyclohydrolase: A6A40_18470, A6A40_28915.
- Acetate <=> Acetyl-CoA. ATP + Acetate + CoA <=> AMP + Diphosphate + Acetyl-CoA (R00235, EC 6.2.1.1). Catalysed by acetyl-CoA synthetase: acs (A6A40_10025), A6A40_20225, A6A40_22105.
- CO2 <=> Formate. CO2 + Hydrogen <=> Formate (R12754, EC 1.17.98.5). Catalysed by formate dehydrogenase (hydrogenase) / hydrogen-dependent carbon dioxide reductase: A6A40_20065.
- 10-Formyltetrahydrofolate <=> 5,10-Methenyltetrahydrofolate. 5,10-Methenyltetrahydrofolate + H2O <=> 10-Formyltetrahydrofolate + H+ (R01655, EC 3.5.4.9). Catalysed by methylenetetrahydrofolate dehydrogenase (NADP+) / methenyltetrahydrofolate cyclohydrolase: A6A40_11635.
- 5,10-Methenyltetrahydrofolate <=> 5,10-Methylenetetrahydrofolate. 5,10-Methylenetetrahydrofolate + NADP+ <=> 5,10-Methenyltetrahydrofolate + NADPH (R01220, EC 1.5.1.5). Catalysed by methylenetetrahydrofolate dehydrogenase (NADP+) / methenyltetrahydrofolate cyclohydrolase: A6A40_11635.
- 5,10-Methylenetetrahydrofolate <=> 5-Methyltetrahydrofolate. 5-Methyltetrahydrofolate + NAD+ <=> 5,10-Methylenetetrahydrofolate + NADH + H+ (R07168, EC 1.5.1.54). Catalysed by methylenetetrahydrofolate reductase (NADH): metF (A6A40_03120).
- Naphthalene <=> cis-1,2-Dihydronaphthalene-1,2-diol. Naphthalene + Oxygen + NADH + H+ <=> cis-1,2-Dihydronaphthalene-1,2-diol + NAD+ (R02968, EC 1.14.12.12). Catalysed by naphthalene 1,2-dioxygenase ferredoxin component: A6A40_17430.
- (2R)-3-Sulfolactate <=> 3-Sulfopyruvate. (2R)-3-Sulfolactate + NAD+ <=> 3-Sulfopyruvate + NADH + H+ (R07136, EC 1.1.1.37). Catalysed by malate dehydrogenase: mdh.
- D-Glyceraldehyde <=> D-Glycerate. D-Glyceraldehyde + H2O + Oxidized ferredoxin <=> D-Glycerate + H+ + Reduced ferredoxin (R08571, EC 1.2.7.5). Catalysed by aldehyde:ferredoxin oxidoreductase: A6A40_15435.
- L-Aspartate <=> 4-Phospho-L-aspartate. ATP + L-Aspartate <=> ADP + 4-Phospho-L-aspartate (R00480, EC 2.7.2.4). Catalysed by aspartate kinase: A6A40_11440.
- 4-Phospho-L-aspartate <=> L-Aspartate 4-semialdehyde. L-Aspartate 4-semialdehyde + Orthophosphate + NADP+ <=> 4-Phospho-L-aspartate + NADPH + H+ (R02291, EC 1.2.1.11). Catalysed by aspartate-semialdehyde dehydrogenase: A6A40_04815, A6A40_09835.
- 3-Oxopropanoate <=> Acetyl-CoA. 3-Oxopropanoate + CoA + NAD+ <=> Acetyl-CoA + CO2 + NADH + H+ (R00705, EC 1.2.1.18, 1.2.1.27). Catalysed by malonate-semialdehyde dehydrogenase (acetylating) / methylmalonate-semialdehyde dehydrogenase: mmsA (A6A40_18300), mmsA (A6A40_25860).
- 3-Oxopropanoate <=> Acetyl-CoA. 3-Oxopropanoate + CoA + NADP+ <=> Acetyl-CoA + CO2 + NADPH + H+ (R00706, EC 1.2.1.18). Catalysed by malonate-semialdehyde dehydrogenase (acetylating) / methylmalonate-semialdehyde dehydrogenase: mmsA.
- D-Fructose 6-phosphate <=> D-Fructose 1,6-bisphosphate. ATP + D-Fructose 6-phosphate <=> ADP + D-Fructose 1,6-bisphosphate (R00756, EC 2.7.1.11). Catalysed by ATP-dependent phosphofructokinase / diphosphate-dependent phosphofructokinase: A6A40_06060.
- 6-Phospho-D-gluconate <=> 2-Dehydro-3-deoxy-6-phospho-D-gluconate. 6-Phospho-D-gluconate <=> 2-Dehydro-3-deoxy-6-phospho-D-gluconate + H2O (R02036, EC 4.2.1.12). Catalysed by phosphogluconate dehydratase: A6A40_28670.
- Methanol <=> Formaldehyde. Methanol + 2 Ferricytochrome cL <=> Formaldehyde + 2 Ferrocytochrome cL + 2 H+ (R01146, EC 1.1.2.10). Catalysed by lanthanide-dependent methanol dehydrogenase: A6A40_28830.
- Thiosulfate <=> Sulfate. Thiosulfate + 5 H2O + 8 Ferricytochrome c <=> 2 Sulfate + 8 Ferrocytochrome c + 10 H+ (R10151). Catalysed by sulfur-oxidizing protein SoxY: A6A40_15115, A6A40_28930.
- Anthranilate <=> Catechol. Anthranilate + Oxygen + NADH + H+ <=> Catechol + Ammonia + CO2 + NAD+ (R00823, EC 1.14.12.1). Catalysed by anthranilate 1,2-dioxygenase large subunit: A6A40_16160; anthranilate 1,2-dioxygenase small subunit: A6A40_16155; anthranilate 1,2-dioxygenase ferredoxin component: A6A40_16150.
- Anthranilate <=> Catechol. Anthranilate + Oxygen + NADPH + H+ <=> Catechol + Ammonia + CO2 + NADP+ (R00825, EC 1.14.12.1). Catalysed by anthranilate 1,2-dioxygenase large subunit: A6A40_16160; anthranilate 1,2-dioxygenase small subunit: A6A40_16155; anthranilate 1,2-dioxygenase ferredoxin component: A6A40_16150.
- Salicylate <=> 2,5-Dihydroxybenzoate. Salicylate + NADH + Oxygen + H+ <=> 2,5-Dihydroxybenzoate + NAD+ + H2O (R07709, EC 1.14.13.172). Catalysed by naphthalene 1,2-dioxygenase ferredoxin component: A6A40_17430; salicylate 5-hydroxylase large subunit: A6A40_17440; salicylate 5-hydroxylase small subunit: A6A40_17435.
- Salicylate <=> 2,5-Dihydroxybenzoate. Salicylate + NADPH + Oxygen + H+ <=> 2,5-Dihydroxybenzoate + NADP+ + H2O (R07710, EC 1.14.13.172). Catalysed by naphthalene 1,2-dioxygenase ferredoxin component: A6A40_17430; salicylate 5-hydroxylase large subunit: A6A40_17440; salicylate 5-hydroxylase small subunit: A6A40_17435.
- (Z)-But-2-ene-1,2,3-tricarboxylate <=> (2S,3R)-3-Hydroxybutane-1,2,3-tricarboxylate. (2S,3R)-3-Hydroxybutane-1,2,3-tricarboxylate <=> (Z)-But-2-ene-1,2,3-tricarboxylate + H2O (R04425, EC 4.2.1.99). Catalysed by aconitate hydratase 2 / 2-methylisocitrate dehydratase: acnB; aconitate hydratase A / 2-methylisocitrate dehydratase: acnA.
- Acetaldehyde <=> Acetate. Acetaldehyde + NAD+ + H2O <=> Acetate + NADH + H+ (R00710, EC 1.2.1.3). Catalysed by aldehyde dehydrogenase (NAD+): A6A40_18605, A6A40_22765; alcohol / (R,R)-butanediol / aldehyde dehydrogenase: A6A40_21240.
- Acetaldehyde <=> Acetate. Acetaldehyde + NADP+ + H2O <=> Acetate + NADPH + H+ (R00711, EC 1.2.1.-). Catalysed by aldehyde dehydrogenase: A6A40_26885.
- Acetylene <=> Ethylene. Acetylene + Reduced ferredoxin + 2 H+ + ATP + H2O <=> Ethylene + Oxidized ferredoxin + ADP + Orthophosphate (R05496, EC 1.18.6.1). Catalysed by nitrogenase molybdenum-iron protein alpha chain: nifD (A6A40_02900); nitrogenase iron protein NifH: nifH (A6A40_02905); nitrogenase molybdenum-iron protein beta chain: nifK (A6A40_02895).
- Glycolate <=> Glyoxylate. Glycolate + NADP+ <=> Glyoxylate + NADPH + H+ (R00465, EC 1.1.1.79). Catalysed by glyoxylate/hydroxypyruvate reductase: A6A40_00365, A6A40_18595.
- Glycolate <=> Glyoxylate. Glycolate + Oxygen <=> Glyoxylate + Hydrogen peroxide (R00475, EC 1.1.3.15). Catalysed by glycolate dehydrogenase FAD-linked subunit: A6A40_01410; glycolate dehydrogenase FAD-binding subunit: A6A40_01415; glycolate dehydrogenase iron-sulfur subunit: A6A40_01420.
- Glycolate <=> Glyoxylate. Glycolate + Acceptor <=> Glyoxylate + Reduced acceptor (R00476, EC 1.1.99.14). Catalysed by glycolate dehydrogenase FAD-linked subunit: A6A40_01410; glycolate dehydrogenase FAD-binding subunit: A6A40_01415; glycolate dehydrogenase iron-sulfur subunit: A6A40_01420.
- Glycolate <=> Glyoxylate. Glycolate + NAD+ <=> Glyoxylate + NADH + H+ (R00717, EC 1.1.1.26, 1.1.1.29). Catalysed by glyoxylate reductase: A6A40_11000; glycerate dehydrogenase: A6A40_16790.
- Succinate <=> Succinyl-CoA. Succinyl-CoA + Acetate <=> Acetyl-CoA + Succinate (R10343, EC 2.8.3.18). Catalysed by succinyl-CoA:acetate CoA-transferase: A6A40_26915.
- Fumarate + Acetoacetate <=> 4-Fumarylacetoacetate. Acetoacetate + Fumarate <=> 4-Fumarylacetoacetate + H2O (R01364, EC 3.7.1.2). Catalysed by fumarylacetoacetate (FAA) hydrolase: A6A40_10190.
- (S)-Malate <=> Glyoxylate. (S)-Malate + CoA <=> Acetyl-CoA + H2O + Glyoxylate (R00472, EC 2.3.3.9). Catalysed by malate synthase: A6A40_00940, A6A40_30145.
- Pyruvate <=> Phosphoenolpyruvate. ATP + Pyruvate <=> ADP + Phosphoenolpyruvate (R00200, EC 2.7.1.40). Catalysed by pyruvate kinase: pyk (A6A40_20710), pyk (A6A40_21700), pyk (A6A40_22285), pyk (A6A40_26010).
- Pyruvate <=> Acetyl-CoA. Pyruvate + CoA + NAD+ <=> Acetyl-CoA + CO2 + NADH + H+ (R00209, EC 1.2.1.104). Catalysed by pyruvate dehydrogenase E1 component subunit alpha: pdhA (A6A40_05285); pyruvate dehydrogenase E1 component subunit beta: A6A40_05280; pyruvate dehydrogenase E1 component: A6A40_19820; dihydrolipoyl dehydrogenase: A6A40_10385; pyruvate dehydrogenase E2 component (dihydrolipoyllysine-residue acetyltransferase): A6A40_03040, A6A40_05275.
- Pyruvate <=> Acetyl-CoA. Acetyl-CoA + Formate <=> CoA + Pyruvate (R00212, EC 2.3.1.54). Catalysed by formate C-acetyltransferase: A6A40_30305.
- Pyruvate + Succinate semialdehyde <=> 2,4-Dihydroxyhept-2-enedioate. Succinate semialdehyde + Pyruvate <=> 2,4-Dihydroxyhept-2-enedioate (R01647, EC 4.1.2.52). Catalysed by 4-hydroxy-2-oxoheptanedioate aldolase: A6A40_22215.
- Succinate semialdehyde <=> Succinate. Succinate semialdehyde + NAD+ + H2O <=> Succinate + NADH + H+ (R00713, EC 1.2.1.16). Catalysed by succinate-semialdehyde dehydrogenase / glutarate-semialdehyde dehydrogenase: A6A40_18615, A6A40_27805.
- Succinate semialdehyde <=> Succinate. Succinate semialdehyde + NADP+ + H2O <=> Succinate + NADPH + H+ (R00714, EC 1.2.1.16, 1.2.1.79). Catalysed by succinate-semialdehyde dehydrogenase / glutarate-semialdehyde dehydrogenase: A6A40_18615, A6A40_27805.
- (S)-3-Hydroxybutanoyl-CoA <=> Acetoacetyl-CoA. (S)-3-Hydroxybutanoyl-CoA + NADP+ <=> Acetoacetyl-CoA + NADPH + H+ (R01976, EC 1.1.1.157). Catalysed by 3-hydroxybutyryl-CoA dehydrogenase: A6A40_12980, A6A40_13950, paaC.
- 4-Methylcatechol <=> 3-Methyl-cis,cis-hexadienedioate. 4-Methylcatechol + Oxygen <=> 3-Methyl-cis,cis-hexadienedioate (R05299, EC 1.13.11.1). Catalysed by catechol 1,2-dioxygenase: catA.
- 3-Methyl-cis,cis-hexadienedioate <=> 3-Methylmuconolactone (R09229, EC 5.5.1.1). Catalysed by muconate cycloisomerase: A6A40_29940.
- Oxaloacetate <=> Phosphoenolpyruvate. GTP + Oxaloacetate <=> GDP + Phosphoenolpyruvate + CO2 (R00431, EC 4.1.1.32). Catalysed by phosphoenolpyruvate carboxykinase (GTP): A6A40_11895.
- Oxaloacetate <=> Phosphoenolpyruvate. ITP + Oxaloacetate <=> IDP + Phosphoenolpyruvate + CO2 (R00726, EC 4.1.1.32). Catalysed by phosphoenolpyruvate carboxykinase (GTP): A6A40_11895.
- Adipyl-CoA <=> 5-Carboxy-2-pentenoyl-CoA. Adipyl-CoA + FAD <=> 5-Carboxy-2-pentenoyl-CoA + FADH2 (R06943, EC 1.3.99.-). Catalysed by acyl-CoA dehydrogenase: A6A40_20340.
- L-Glutamate <=> L-Glutamine. 2 L-Glutamate + NADP+ <=> L-Glutamine + 2-Oxoglutarate + NADPH + H+ (R00114, EC 1.4.1.13). Catalysed by glutamate synthase (NADPH) large chain: A6A40_11520; glutamate synthase (NADPH) small chain: A6A40_11515.
- L-Glutamate <=> 2-Oxoglutarate. L-Glutamate + NAD+ + H2O <=> 2-Oxoglutarate + Ammonia + NADH + H+ (R00243, EC 1.4.1.2). Catalysed by glutamate dehydrogenase: A6A40_19635.
- 2-Oxoglutarate <=> Succinyl-CoA. 2-Oxoglutarate + CoA + NAD+ <=> Succinyl-CoA + CO2 + NADH + H+ (R08549, EC 1.2.1.105). Catalysed by 2-oxoglutarate dehydrogenase E1 component: sucA (A6A40_00795); dihydrolipoyl dehydrogenase: A6A40_10385; 2-oxoglutarate dehydrogenase E2 component (dihydrolipoamide succinyltransferase): A6A40_00790.
- 4-Aminobutanoate <=> Succinate semialdehyde. 4-Aminobutanoate + 2-Oxoglutarate <=> Succinate semialdehyde + L-Glutamate (R01648, EC 2.6.1.19). Catalysed by 4-aminobutyrate aminotransferase / (S)-3-amino-2-methylpropionate transaminase / 5-aminovalerate transaminase: gabT.
- 4-Aminobutanoate <=> Succinate semialdehyde. 4-Aminobutanoate + Pyruvate <=> Succinate semialdehyde + L-Alanine (R10178, EC 2.6.1.96). Catalysed by 4-aminobutyrate---pyruvate transaminase: A6A40_11375.
- L-Glutamate <=> L-Glutamyl-tRNA(Glu). tRNA(Glu) + L-Glutamate + ATP <=> L-Glutamyl-tRNA(Glu) + Diphosphate + AMP (R05578, EC 6.1.1.17). Catalysed by glutamyl-tRNA synthetase: A6A40_04615, A6A40_09275.
- L-Glutamyl-tRNA(Glu) <=> (S)-4-Amino-5-oxopentanoate. L-Glutamyl-tRNA(Glu) + NADPH + H+ <=> (S)-4-Amino-5-oxopentanoate + tRNA(Glu) + NADP+ (R04109, EC 1.2.1.70). Catalysed by glutamyl-tRNA reductase: A6A40_11415.
- 5-Aminolevulinate <=> Porphobilinogen. 2 5-Aminolevulinate <=> Porphobilinogen + 2 H2O (R00036, EC 4.2.1.24). Catalysed by porphobilinogen synthase: A6A40_04720.
- Porphobilinogen <=> Hydroxymethylbilane. 4 Porphobilinogen + H2O <=> Hydroxymethylbilane + 4 Ammonia (R00084, EC 2.5.1.61). Catalysed by hydroxymethylbilane synthase: A6A40_01005.
- Hydroxymethylbilane <=> Uroporphyrinogen III. Hydroxymethylbilane <=> Uroporphyrinogen III + H2O (R03165, EC 4.2.1.75). Catalysed by uroporphyrinogen-III synthase: A6A40_01000, A6A40_13380.
- Uroporphyrinogen III <=> Precorrin 2. 2 S-Adenosyl-L-methionine + Uroporphyrinogen III <=> 2 S-Adenosyl-L-homocysteine + Precorrin 2 (R03194, EC 2.1.1.107). Catalysed by uroporphyrin-III C-methyltransferase: cobA (A6A40_14110), cobA (A6A40_26590).
- Isocitrate <=> Glyoxylate. Isocitrate <=> Succinate + Glyoxylate (R00479, EC 4.1.3.1). Catalysed by isocitrate/methylisocitrate lyase: A6A40_25510.
- 3-Phospho-D-glycerate <=> 3-Phosphonooxypyruvate. 3-Phospho-D-glycerate + NAD+ <=> 3-Phosphonooxypyruvate + NADH + H+ (R01513, EC 1.1.1.95). Catalysed by D-3-phosphoglycerate dehydrogenase / 2-oxoglutarate reductase: A6A40_03735.
- Glycerone phosphate <=> Methylglyoxal. Glycerone phosphate <=> Methylglyoxal + Orthophosphate (R01016, EC 4.2.3.3). Catalysed by methylglyoxal synthase: A6A40_24805.
- D-Fructose 6-phosphate <=> D-Fructose 1,6-bisphosphate. Diphosphate + D-Fructose 6-phosphate <=> Orthophosphate + D-Fructose 1,6-bisphosphate (R00764, EC 2.7.1.90). Catalysed by ATP-dependent phosphofructokinase / diphosphate-dependent phosphofructokinase: A6A40_06060.
- D-Ribose 5-phosphate <=> 5-Phospho-alpha-D-ribose 1-diphosphate. ATP + D-Ribose 5-phosphate <=> AMP + 5-Phospho-alpha-D-ribose 1-diphosphate (R01049, EC 2.7.6.1). Catalysed by ribose-phosphate pyrophosphokinase: A6A40_08975, A6A40_13845.
- Glutaconyl-1-CoA <=> Crotonoyl-CoA. Glutaconyl-1-CoA <=> Crotonoyl-CoA + CO2 (R03028, EC 1.3.8.6, 7.2.4.5). Catalysed by carboxybiotin decarboxylase: madB (A6A40_23045).
- D-Lysine <=> 6-Amino-2-oxohexanoate. D-Lysine + 2-Oxo acid <=> 6-Amino-2-oxohexanoate + D-Amino acid (R02851, EC 2.6.1.21). Catalysed by D-alanine transaminase: A6A40_16655.
- Delta1-Piperideine-2-carboxylate <=> L-Pipecolate. L-Pipecolate + NAD+ <=> Delta1-Piperideine-2-carboxylate + NADH + H+ (R02201, EC 1.5.1.1). Catalysed by 1-piperideine-2-carboxylate/1-pyrroline-2-carboxylate reductase [NAD(P)H]: A6A40_27020.
- L-Serine <=> O-Acetyl-L-serine. L-Serine + Acetyl-CoA <=> O-Acetyl-L-serine + CoA (R00586, EC 2.3.1.30). Catalysed by serine O-acetyltransferase: cysE (A6A40_02220), cysE (A6A40_08135), A6A40_20585, cysE (A6A40_25335).
- Hydrogen sulfide + O-Acetyl-L-serine <=> Acetate + L-Cysteine. O-Acetyl-L-serine + Hydrogen sulfide <=> L-Cysteine + Acetate (R00897, EC 2.5.1.47). Catalysed by cysteine synthase: A6A40_04480, A6A40_06700, cysK (A6A40_10585), A6A40_22725.
- L-Serine <=> 5,10-Methylenetetrahydromethanopterin. L-Serine + 5,6,7,8-Tetrahydromethanopterin <=> 5,10-Methylenetetrahydromethanopterin + Glycine + H2O (R09099, EC 2.1.2.1). Catalysed by glycine hydroxymethyltransferase: glyA.
- 5,10-Methylenetetrahydromethanopterin <=> 5,10-Methenyltetrahydromethanopterin. 5,10-Methylenetetrahydromethanopterin + NADP+ <=> 5,10-Methenyltetrahydromethanopterin + NADPH (R08059, EC 1.5.1.-). Catalysed by methylene-tetrahydromethanopterin dehydrogenase: A6A40_18480, A6A40_28910.
- 2-Phospho-D-glycerate <=> 3-Phospho-D-glycerate (R01518, EC 5.4.2.11, 5.4.2.12). Catalysed by 2,3-bisphosphoglycerate-dependent phosphoglycerate mutase: A6A40_20550; 2,3-bisphosphoglycerate-independent phosphoglycerate mutase: A6A40_09530.
- alpha-D-Glucose 6-phosphate <=> beta-D-Fructose 6-phosphate (R02740, EC 5.3.1.9). Catalysed by glucose-6-phosphate isomerase: A6A40_02550.
- Homogentisate <=> 4-Maleylacetoacetate. Homogentisate + Oxygen <=> 4-Maleylacetoacetate (R02519, EC 1.13.11.5). Catalysed by homogentisate 1,2-dioxygenase: A6A40_10195, A6A40_25900.
- 4-Maleylacetoacetate <=> 4-Fumarylacetoacetate (R03181, EC 5.2.1.2). Catalysed by maleylacetoacetate isomerase: maiA (A6A40_10135), maiA (A6A40_17455).
- Benzene-1,2,4-triol <=> 2-Maleylacetate. Benzene-1,2,4-triol + Oxygen <=> 2-Maleylacetate (R03891, EC 1.13.11.37). Catalysed by hydroxyquinol 1,2-dioxygenase: A6A40_29840.
- Benzene-1,2,4-triol <=> 3-Hydroxy-cis,cis-muconate. Benzene-1,2,4-triol + Oxygen <=> 3-Hydroxy-cis,cis-muconate (R04061, EC 1.13.11.37). Catalysed by hydroxyquinol 1,2-dioxygenase: A6A40_29840.
- 2,5-Dihydroxybenzoate <=> Maleylpyruvate. 2,5-Dihydroxybenzoate + Oxygen <=> Maleylpyruvate (R02656, EC 1.13.11.4). Catalysed by gentisate 1,2-dioxygenase: gtdA (A6A40_17425).
- 3-Fumarylpyruvate <=> Fumarate + Pyruvate. 3-Fumarylpyruvate + H2O <=> Fumarate + Pyruvate (R01085, EC 3.7.1.20). Catalysed by fumarylpyruvate hydrolase: A6A40_00175, A6A40_17460.
- 4-Hydroxybenzoate <=> Phenol. 4-Hydroxybenzoate <=> Phenol + CO2 (R01238, EC 4.1.1.61). Catalysed by flavin prenyltransferase: A6A40_06030.
- 3,4-Dihydroxybenzoate <=> 3-Carboxy-cis,cis-muconate. 3,4-Dihydroxybenzoate + Oxygen <=> 3-Carboxy-cis,cis-muconate (R01631, EC 1.13.11.3). Catalysed by protocatechuate 3,4-dioxygenase, alpha subunit: pcaG (A6A40_25685); protocatechuate 3,4-dioxygenase, beta subunit: pcaH (A6A40_25680).
- Formate <=> CO2. Formate + NAD+ <=> H+ + CO2 + NADH (R00519, EC 1.17.1.9). Catalysed by formate dehydrogenase major subunit: A6A40_02695, A6A40_19530, A6A40_28785; formate dehydrogenase iron-sulfur subunit: A6A40_02700, A6A40_19535; formate dehydrogenase subunit delta: A6A40_19520; formate dehydrogenase subunit gamma: A6A40_02710, A6A40_19540, A6A40_26880; formate dehydrogenase beta subunit: A6A40_28780.
- 4-Hydroxybenzoate <=> 3,4-Dihydroxybenzoate. 4-Hydroxybenzoate + Oxygen + NADPH + H+ <=> 3,4-Dihydroxybenzoate + NADP+ + H2O (R01298, EC 1.14.13.2). Catalysed by p-hydroxybenzoate 3-monooxygenase: pobA (A6A40_25345).
- 4-Hydroxybenzoate <=> 4-Hydroxybenzoyl-CoA. 4-Hydroxybenzoyl-CoA + H2O <=> 4-Hydroxybenzoate + CoA (R01301, EC 3.1.2.23). Catalysed by 4-hydroxybenzoyl-CoA thioesterase: A6A40_26020.
- Formylmethanofuran <=> Formate. Formylmethanofuran + H2O <=> Formate + Methanofuran (R08060, EC 1.2.7.12). Catalysed by formylmethanofuran dehydrogenase subunit A: A6A40_18495, A6A40_28895; formylmethanofuran dehydrogenase subunit B: A6A40_18490, A6A40_28900; formylmethanofuran dehydrogenase subunit C: A6A40_18505, A6A40_28885.
- S-(Hydroxymethyl)glutathione <=> S-Formylglutathione. S-(Hydroxymethyl)glutathione + NAD+ <=> S-Formylglutathione + NADH + H+ (R06983, EC 1.1.1.284). Catalysed by S-(hydroxymethyl)glutathione dehydrogenase / alcohol dehydrogenase: A6A40_29395.
- S-Formylglutathione <=> Formate. S-Formylglutathione + H2O <=> Formate + Glutathione (R00527, EC 3.1.2.12). Catalysed by S-formylglutathione hydrolase: fghA (A6A40_29390).
- Formaldehyde <=> 5,10-Methylenetetrahydromethanopterin. 5,6,7,8-Tetrahydromethanopterin + Formaldehyde <=> 5,10-Methylenetetrahydromethanopterin + H2O (R08058, EC 4.2.1.147). Catalysed by 5,6,7,8-tetrahydromethanopterin hydro-lyase: fae (A6A40_18360), fae (A6A40_18455), fae (A6A40_28865).
- D-Gluconic acid <=> 6-Phospho-D-gluconate. ATP + D-Gluconic acid <=> ADP + 6-Phospho-D-gluconate (R01737, EC 2.7.1.12). Catalysed by gluconokinase: A6A40_24280.
- 2-Dehydro-3-deoxy-D-gluconate <=> (4S)-4,6-Dihydroxy-2,5-dioxohexanoate. 2-Dehydro-3-deoxy-D-gluconate + NAD+ <=> (4S)-4,6-Dihydroxy-2,5-dioxohexanoate + NADH + H+ (R01542, EC 1.1.1.127). Catalysed by 2-dehydro-3-deoxy-D-gluconate 5-dehydrogenase: kduD (A6A40_15465), kduD (A6A40_24815).
- L-Aspartate 4-semialdehyde <=> (2S,4S)-4-Hydroxy-2,3,4,5-tetrahydrodipicolinate. L-Aspartate 4-semialdehyde + Pyruvate <=> (2S,4S)-4-Hydroxy-2,3,4,5-tetrahydrodipicolinate + H2O (R10147, EC 4.3.3.7). Catalysed by 4-hydroxy-tetrahydrodipicolinate synthase: A6A40_04685, A6A40_17505, A6A40_24005, A6A40_24440.
- 3-Hydroxypimeloyl-CoA <=> 3-Oxopimeloyl-CoA. 3-Hydroxypimeloyl-CoA + NAD+ <=> 3-Oxopimeloyl-CoA + NADH + H+ (R05305, EC 1.1.1.35). Catalysed by 3-hydroxyacyl-CoA dehydrogenase: A6A40_27705, A6A40_28570.
- 3-Oxopimeloyl-CoA <=> Glutaryl-CoA. 3-Oxopimeloyl-CoA + CoA <=> Glutaryl-CoA + Acetyl-CoA (R05586, EC 2.3.1.16). Catalysed by acetyl-CoA acyltransferase: A6A40_27710.
- Xanthine <=> Urate. Xanthine + NAD+ + H2O <=> Urate + NADH + H+ (R02103, EC 1.17.1.4). Catalysed by xanthine dehydrogenase YagR molybdenum-binding subunit: A6A40_16365; xanthine dehydrogenase YagS FAD-binding subunit: A6A40_16360; xanthine dehydrogenase small subunit: xdhA (A6A40_28395); xanthine dehydrogenase large subunit: xdhB (A6A40_28400); xanthine dehydrogenase YagT iron-sulfur-binding subunit: A6A40_16355.
- 5-Hydroxyisourate <=> 5-Hydroxy-2-oxo-4-ureido-2,5-dihydro-1H-imidazole-5-carboxylate. 5-Hydroxyisourate + H2O <=> 5-Hydroxy-2-oxo-4-ureido-2,5-dihydro-1H-imidazole-5-carboxylate (R06601, EC 3.5.2.17). Catalysed by 5-hydroxyisourate hydrolase: A6A40_16710, uraH (A6A40_21615).
- (S)-Allantoin <=> Allantoate. (S)-Allantoin + H2O <=> Allantoate (R02425, EC 3.5.2.5). Catalysed by allantoinase: puuE (A6A40_21620).
- Urea <=> HCO3- + Ammonia. Urea + 2 H2O <=> HCO3- + 2 Ammonia (R13420, EC 3.5.1.5). Catalysed by urease subunit alpha: ureC (A6A40_08795); urease subunit beta: A6A40_08800; urease subunit gamma: A6A40_08805.
- Ammonia <=> L-Glutamine. ATP + L-Glutamate + Ammonia <=> ADP + Orthophosphate + L-Glutamine (R00253, EC 6.3.1.2). Catalysed by glutamine synthetase: glnA (A6A40_07690), A6A40_27635.
- Allantoate <=> (S)-Ureidoglycine. Allantoate + H2O <=> (S)-Ureidoglycine + Ammonia + CO2 (R02423, EC 3.5.3.9). Catalysed by allantoate deiminase: A6A40_13970.
- (S)-Allantoin <=> (R)(-)-Allantoin (R03925, EC 5.1.99.3). Catalysed by allantoin racemase: A6A40_15565.
- Urate <=> 5-Hydroxyisourate. Urate + NADH + H+ + Oxygen <=> 5-Hydroxyisourate + NAD+ + H2O (R09514, EC 1.14.13.113). Catalysed by FAD-dependent urate hydroxylase: A6A40_18795.
- Acrylic acid <=> Propenoyl-CoA. Acetyl-CoA + Acrylic acid <=> Acetate + Propenoyl-CoA (R05509, EC 2.8.3.12). Catalysed by glutaconate CoA-transferase, subunit A: A6A40_25650; glutaconate CoA-transferase, subunit B: A6A40_25655.
- Acrylic acid <=> Acrylamide. Acrylic acid + Ammonia <=> Acrylamide + H2O (R05551, EC 3.5.1.4). Catalysed by amidase: A6A40_22755, A6A40_29620, A6A40_29800, A6A40_29865.
- 3'-Phosphoadenylyl sulfate <=> Adenylyl sulfate. 3'-Phosphoadenylyl sulfate + H2O <=> Adenylyl sulfate + Orthophosphate (R00508, EC 3.1.3.7). Catalysed by 3'(2'), 5'-bisphosphate nucleotidase: cysQ (A6A40_05355).
- O-Succinyl-L-homoserine + Hydrogen sulfide <=> L-Homocysteine + Succinate (R01288, EC 2.5.1.48, 2.5.1.-). Catalysed by cystathionine gamma-synthase: A6A40_29360; O-succinylhomoserine sulfhydrylase: metZ (A6A40_06870).
- 3-Oxoadipate <=> 2-Maleylacetate. 3-Oxoadipate + NAD+ <=> 2-Maleylacetate + NADH + H+ (R02988, EC 1.3.1.32). Catalysed by maleylacetate reductase: A6A40_29845.
- 3-Oxoadipate <=> 2-Maleylacetate. 3-Oxoadipate + NADP+ <=> 2-Maleylacetate + NADPH + H+ (R02989, EC 1.3.1.32). Catalysed by maleylacetate reductase: A6A40_29845.
- Anthranilate <=> Anthraniloyl-CoA. ATP + Anthranilate + CoA <=> AMP + Diphosphate + Anthraniloyl-CoA (R00982, EC 6.2.1.32). Catalysed by 2-aminobenzoate-CoA ligase: A6A40_21500.
- Nitrogen <=> Ammonia. 16 ATP + Nitrogen + 8 Reduced ferredoxin + 8 H+ + 16 H2O <=> 16 Orthophosphate + 16 ADP + 8 Oxidized ferredoxin + 2 Ammonia + Hydrogen (R05185, EC 1.18.6.1). Catalysed by nitrogenase molybdenum-iron protein alpha chain: nifD; nitrogenase iron protein NifH: nifH; nitrogenase molybdenum-iron protein beta chain: nifK.
- Thiosulfate <=> Sulfite. Thiosulfate + Cyanide ion <=> Sulfite + Thiocyanate (R01931, EC 2.8.1.1). Catalysed by thiosulfate/3-mercaptopyruvate sulfurtransferase: sseA (A6A40_06710), A6A40_21780.
- Parapyruvate <=> Pyruvate. Parapyruvate <=> 2 Pyruvate (R00008, EC 4.1.3.17). Catalysed by 4-hydroxy-4-methyl-2-oxoglutarate aldolase: A6A40_01390, A6A40_09345.
- D-Glucose 1-phosphate <=> UDP-glucose. UTP + D-Glucose 1-phosphate <=> Diphosphate + UDP-glucose (R00289, EC 2.7.7.9). Catalysed by UTP--glucose-1-phosphate uridylyltransferase: galU (A6A40_26290).
- UDP-glucose <=> UDP-glucuronate. UDP-glucose + H2O + 2 NAD+ <=> UDP-glucuronate + 2 NADH + 2 H+ (R00286, EC 1.1.1.22). Catalysed by UDPglucose 6-dehydrogenase: A6A40_24180, A6A40_26295.
- 4-Carboxy-4-hydroxy-2-oxoadipate <=> Pyruvate + Oxaloacetate. 4-Carboxy-4-hydroxy-2-oxoadipate <=> Oxaloacetate + Pyruvate (R00350, EC 4.1.3.17). Catalysed by 4-hydroxy-4-methyl-2-oxoglutarate aldolase: A6A40_01390, A6A40_09345.
- O-Phospho-L-serine <=> L-Serine. O-Phospho-L-serine + H2O <=> L-Serine + Orthophosphate (R00582, EC 3.1.3.3). Catalysed by phosphoserine phosphatase: serB (A6A40_08750).
- Ethanol <=> Acetaldehyde. Ethanol + NAD+ <=> Acetaldehyde + NADH + H+ (R00754, EC 1.1.1.1). Catalysed by alcohol dehydrogenase: A6A40_27790; S-(hydroxymethyl)glutathione dehydrogenase / alcohol dehydrogenase: A6A40_29395; acetaldehyde dehydrogenase / alcohol dehydrogenase: A6A40_21860; alcohol / (R,R)-butanediol / aldehyde dehydrogenase: A6A40_21240.

This pathway is Microbial metabolism in diverse environments - Azospirillum humicireducens.
KEGG pathway ahu01120
